A KEGG organism pathway
Organism: Marinobacter sp. BSs20148 (Prokaryotes > Bacteria > other Gammaproteobacteria > Marinobacter)
The steps and any description are KEGG's general ones. This genome's genes are matched to them by orthology.

[Reaction sequence 1]
Step 1: Carbamoyl phosphate + L-Ornithine => L-Citrulline. Carbamoyl phosphate + L-Ornithine <=> Orthophosphate + L-Citrulline (R01398, EC 2.1.3.3). Catalysed by ornithine carbamoyltransferase: argF (MRBBS_0238), argF (MRBBS_0934).
Step 2: L-Citrulline + L-Aspartate => N-(L-Arginino)succinate. ATP + L-Citrulline + L-Aspartate <=> AMP + Diphosphate + N-(L-Arginino)succinate (R01954, EC 6.3.4.5). Catalysed by argininosuccinate synthase: argG (MRBBS_0955).
Step 3: N-(L-Arginino)succinate => L-Arginine + Fumarate. N-(L-Arginino)succinate <=> Fumarate + L-Arginine (R01086, EC 4.3.2.1). Catalysed by argininosuccinate lyase: argH (MRBBS_0504).

[Reaction sequence 2 (genes listed for only part of it)]
Step 1: L-Glutamate => N-Acetyl-L-glutamate. Acetyl-CoA + L-Glutamate <=> CoA + N-Acetyl-L-glutamate (R00259, EC 2.3.1.1). Catalysed by glutamate N-acetyltransferase / amino-acid N-acetyltransferase: argJ (MRBBS_0783); amino-acid N-acetyltransferase: argA (MRBBS_3551).
Step 2: N-Acetyl-L-glutamate => N-Acetyl-L-glutamate 5-phosphate. ATP + N-Acetyl-L-glutamate <=> ADP + N-Acetyl-L-glutamate 5-phosphate (R02649, EC 2.7.2.8). Catalysed by acetylglutamate kinase: argB (MRBBS_3554).
Step 3: N-Acetyl-L-glutamate 5-phosphate => N-Acetyl-L-glutamate 5-semialdehyde. N-Acetyl-L-glutamate 5-semialdehyde + Orthophosphate + NADP+ <=> N-Acetyl-L-glutamate 5-phosphate + NADPH + H+ (R03443, EC 1.2.1.38). Catalysed by N-acetyl-gamma-glutamyl-phosphate reductase: argC (MRBBS_0589).
Step 4: N-Acetyl-L-glutamate 5-semialdehyde => N-Acetylornithine. Reaction R02283. No gene is listed for this step.
Step 5: N-Acetylornithine + Carbamoyl phosphate => N-Acetyl-L-citrulline. Reaction R07245. No gene is listed for this step.
Step 6: N-Acetyl-L-citrulline => L-Citrulline. N-Acetyl-L-citrulline + H2O <=> Acetate + L-Citrulline (R09107, EC 3.5.1.16). Catalysed by acetylornithine deacetylase: ylmB (MRBBS_3263), argE (MRBBS_3552).
Step 7: L-Citrulline + L-Aspartate => N-(L-Arginino)succinate. Reaction R01954 (argG), as in step 2 of reaction sequence 1.
Step 8: N-(L-Arginino)succinate => L-Arginine + Fumarate. Reaction R01086 (argH), as in step 3 of reaction sequence 1.

[Reaction sequence 3 (genes listed for only part of it)]
Step 1: L-Glutamate => N-Acetyl-L-glutamate. Reaction R00259 (argJ, argA), as in step 1 of reaction sequence 2.
Step 2: N-Acetyl-L-glutamate => N-Acetyl-L-glutamate 5-phosphate. Reaction R02649 (argB), as in step 2 of reaction sequence 2.
Step 3: N-Acetyl-L-glutamate 5-phosphate => N-Acetyl-L-glutamate 5-semialdehyde. Reaction R03443 (argC), as in step 3 of reaction sequence 2.
Step 4: N-Acetyl-L-glutamate 5-semialdehyde => N-Acetylornithine. Reaction R02283. No gene is listed for this step.
Step 5: N-Acetylornithine => L-Ornithine. N-Acetylornithine + H2O <=> Acetate + L-Ornithine (R00669, EC 3.5.1.16). Catalysed by acetylornithine deacetylase: ylmB, argE. Alternatively: N-Acetylornithine + L-Glutamate <=> L-Ornithine + N-Acetyl-L-glutamate (R02282, EC 2.3.1.35). Catalysed by glutamate N-acetyltransferase / amino-acid N-acetyltransferase: argJ.

[Reaction sequence 4 (genes listed for only part of it)]
Step 1: Ammonia => L-Glutamine. ATP + L-Glutamate + Ammonia <=> ADP + Orthophosphate + L-Glutamine (R00253, EC 6.3.1.2). Catalysed by glutamine synthetase: puuA (MRBBS_0399), glnA (MRBBS_0644), glnT (MRBBS_3244).
Step 2: L-Glutamine => Carbamoyl phosphate. 2 ATP + L-Glutamine + HCO3- + H2O <=> 2 ADP + Orthophosphate + L-Glutamate + Carbamoyl phosphate (R00575, EC 6.3.5.5). Catalysed by carbamoyl-phosphate synthase large subunit: carB (MRBBS_3348); carbamoyl-phosphate synthase small subunit: carA (MRBBS_3349).
Step 3: Carbamoyl phosphate => L-Citrulline. Reaction R01398 (argF), as in step 1 of reaction sequence 1.
Step 4: L-Citrulline => N-(L-Arginino)succinate. Reaction R01954 (argG), as in step 2 of reaction sequence 1.
Step 5: N-(L-Arginino)succinate => L-Arginine. Reaction R01086 (argH), as in step 3 of reaction sequence 1.
Step 6: L-Arginine => CO2 + Ammonia. Reaction R13308. No gene is listed for this step.

[Further reactions]
- L-Glutamate <=> Ammonia. L-Glutamate + NAD+ + H2O <=> 2-Oxoglutarate + Ammonia + NADH + H+ (R00243, EC 1.4.1.2). Catalysed by glutamate dehydrogenase: gdhB (MRBBS_1048).
- Ammonia <=> Carbamoyl phosphate. ATP + Ammonia + HCO3- <=> ADP + Carbamoyl phosphate + H2O (R00150, EC 2.7.2.2). Catalysed by carbamate kinase: arcC (MRBBS_0237).
- L-Arginine <=> L-Citrulline. L-Arginine + H2O <=> L-Citrulline + Ammonia (R00552, EC 3.5.3.6). Catalysed by arginine deiminase: arcA (MRBBS_0239).
- L-Glutamine => Ammonia. L-Glutamine + H2O <=> L-Glutamate + Ammonia (R00256, EC 6.3.5.5). Catalysed by carbamoyl-phosphate synthase large subunit: carB; carbamoyl-phosphate synthase small subunit: carA.
- Urea <=> Urea-1-carboxylate. ATP + Urea + HCO3- <=> ADP + Orthophosphate + Urea-1-carboxylate (R00774, EC 6.3.4.6). Catalysed by urea/guanidine carboxylase: MRBBS_3240.
- Urea-1-carboxylate => CO2. Urea-1-carboxylate + H2O <=> 2 CO2 + 2 Ammonia (R00005, EC 3.5.1.54). Catalysed by allophanate hydrolase: MRBBS_3260, MRBBS_3249.
- Urea => Ammonia + HCO3-. Urea + 2 H2O <=> HCO3- + 2 Ammonia (R13420, EC 3.5.1.5). Catalysed by urease subunit alpha: ureC (MRBBS_3024); urease subunit beta: ureB (MRBBS_3025); urease subunit gamma: ureA (MRBBS_3026).
- 2-Oxoglutarate => L-Glutamate. L-Alanine + 2-Oxoglutarate <=> Pyruvate + L-Glutamate (R00258, EC 2.6.1.2). Catalysed by alanine-synthesizing transaminase: yfbQ (MRBBS_2382).
- 2-Oxoglutarate => L-Glutamate. L-Aspartate + 2-Oxoglutarate <=> Oxaloacetate + L-Glutamate (R00355, EC 2.6.1.1). Catalysed by aspartate aminotransferase: aatA (MRBBS_1530).

Name of this pathway: Arginine biosynthesis - Marinobacter sp. BSs20148
KEGG pathway mbs00220
Class: Metabolism > Amino acid metabolism

[Modules complete in this genome]
- Arginine biosynthesis, ornithine => arginine (M00844)
